One subsystem of AGORA 1.03 Bacteroides fragilis NCTC 9343, a genome-scale metabolic model of Bacteroides fragilis NCTC 9343: 15 reactions and 19 genes.

1. Carbamoyl-Phosphate Synthase (Glutamine-Hydrolysing), EC 6.3.5.5
   2 ATP + L-glutamine + H2O + Bicarbonate => 2 ADP + Carbamoyl phosphate + L-glutamate(1-) + 2 H+ + phosphate  (cytosol)
   Genes: (6666666.58860.peg.2740 and 6666666.58860.peg.2741) or 6666666.58860.peg.3989

2. aspartate carbamoyltransferase, EC 2.1.3.2
   L-aspartate(1-) + Carbamoyl phosphate => N-Carbamoyl-L-aspartate + H+ + phosphate  (cytosol)
   Genes: 6666666.58860.peg.2301

3. Dihydroorotase, EC 3.5.2.3
   (S)-dihydroorotate + H2O <=> N-Carbamoyl-L-aspartate + H+  (cytosol)
   Genes: 6666666.58860.peg.3074

4. CTP Synthase (Glutamine), EC 6.3.4.2
   ATP + L-glutamine + H2O + UTP => ADP + CTP + L-glutamate(1-) + 2 H+ + phosphate  (cytosol)
   Genes: 6666666.58860.peg.2704

5. dihydoorotic acid dehydrogenase (quinone8)
   (S)-dihydroorotate + Ubiquinone-8 => Orotate + Ubiquinol-8  (cytosol)
   Genes: 6666666.58860.peg.2254 or (6666666.58860.peg.2550 and 6666666.58860.peg.2551)

6. Orotidine-5-phosphate pyrophosphate phosphoribosyltransferase
   Orotate + 5-Phospho-alpha-D-ribose 1-diphosphate => Orotidine 5-phosphate + Diphosphate  (cytosol)
   Genes: 6666666.58860.peg.458

7. Orotidine-5-Phosphate Decarboxylase, EC 4.1.1.23
   H+ + Orotidine 5-phosphate => CO2 + UMP  (cytosol)
   Genes: 6666666.58860.peg.841

8. dihydroorotic acid (menaquinone-8)
   (S)-dihydroorotate + Menaquinone 8 => Menaquinol 8 + Orotate  (cytosol)
   Genes: 6666666.58860.peg.2254 or (272559.17.peg.2488 and 6666666.58860.peg.2551)

9. Fumarate dependent DHORD, EC 1.3.98.1
   (S)-dihydroorotate + Fumarate => Orotate + Succinate  (cytosol)

10. (S)-Dihydroorotateoxygen oxidoreductase, EC 1.3.99.11
   (S)-dihydroorotate + O2 => Hydrogen peroxide + Orotate  (cytosol)
   Genes: 6666666.58860.peg.2254 or (6666666.58860.peg.2550 and 6666666.58860.peg.2551)

11. Uridine Kinase (ATP:Uridine), EC 2.7.1.213, 2.7.1.48
   ATP + Uridine => ADP + H+ + UMP  (cytosol)
   Genes: 6666666.58860.peg.3148 or 6666666.58860.peg.4366

12. uridine kinase (GTP:Uridine), EC 2.7.1.48
   GTP + Uridine => GDP + H+ + UMP  (cytosol)
   Genes: 6666666.58860.peg.3148 or 6666666.58860.peg.4366

13. Urik3, EC 2.7.1.48
   ITP(3-) + Uridine => H+ + IDP(3-) + UMP  (cytosol)
   Genes: 6666666.58860.peg.3148 or 6666666.58860.peg.4366

14. uridine kinase (dTTP:Uridine)
   dTTP + Uridine => dTDP + H+ + UMP  (cytosol)

15. yUMP synthetase
   alpha-D-Ribose 5-phosphate + uracil <=> H2O + Pseudouridine 5-phosphate  (cytosol)
   Genes: (6666666.58860.peg.857 and 6666666.58860.peg.68) or (6666666.58860.peg.1065 and 6666666.58860.peg.437 and 6666666.58860.peg.3971)

Genes: 6666666.58860.peg.2301, 6666666.58860.peg.2740, 6666666.58860.peg.2741, 6666666.58860.peg.3989, 6666666.58860.peg.2704, 6666666.58860.peg.2254, 6666666.58860.peg.2550, 6666666.58860.peg.2551, 272559.17.peg.2488, 6666666.58860.peg.3074, 6666666.58860.peg.841, 6666666.58860.peg.458, 6666666.58860.peg.3148, 6666666.58860.peg.4366, 6666666.58860.peg.857, 6666666.58860.peg.68, 6666666.58860.peg.1065, 6666666.58860.peg.437, 6666666.58860.peg.3971

Subsystem: Pyrimidine synthesis